MetaCyc:putrescine biosynthesis I in Arabidopsis thaliana
Subsystem of Model Exported from COBRA Toolbox (emilpaulitz/PCM), a genome-scale metabolic model of Arabidopsis thaliana. It holds 4 reactions and 4 genes.

1. L-arginine carboxy-lyase (agmatine-forming), EC 4.1.1.19
   L-Arginine + 1.92361 prot_Q9SI64 -> Agmatine + CO2, carbon dioxide  (chloroplast)
   Genes: ADC1
   Note: Imported from aragem model, gpr from Uniprot

2. agmatine amidinohydrolase, EC 3.5.3.11
   H2O, water + Agmatine + 3.51667 prot_Q9ZPF5 -> Urea + Putrescine  (chloroplast)
   Genes: ARGAH2
   Note: Imported from aragem model, gpr from Uniprot

3. agmatine amidinohydrolase, EC 3.5.3.11
   H2O, water + Agmatine + 3.45787 prot_P46637 -> Urea + Putrescine  (chloroplast)
   Genes: ARGAH1
   Note: Imported from aragem model, gpr from Uniprot

4. L-arginine carboxy-lyase (agmatine-forming), EC 4.1.1.19
   L-Arginine + 1.94997 prot_O23141 -> Agmatine + CO2, carbon dioxide  (chloroplast)
   Genes: ADC2
   Note: Imported from aragem model, gpr from Uniprot

Genes: ADC1, ADC2, ARGAH2, ARGAH1